One subsystem of blankName (saracardoso/Metabolic_Models), a genome-scale metabolic model of Homo sapiens: 61 reactions and 39 genes.

reaction | equation | compartment | EC | gene rule | PMID
MAR01305 | arachidonate + 2 O2 -> prostaglandin G2 | endoplasmic reticulum | 1.14.99.1 | PTGS2 or PTGS1 | 4521806, 4776443 Closed in the default model.
MAR01307 | 2 H+ + prostaglandin G2 -> H2O + prostaglandin H2 | endoplasmic reticulum | 1.14.99.1 | PTGS2 or PTGS1 | 4514999 Closed in the default model.
MAR01308 | prostaglandin H2 -> prostaglandin I2 | endoplasmic reticulum | 5.3.99.4 | PTGIS | 15115769 Closed in the default model.
MAR01313 | prostaglandin H2 -> thromboxane A2 | endoplasmic reticulum | 5.3.99.5 | TBXAS1 | 7925341, 11465543 Closed in the default model.
MAR01315 | H2O + thromboxane A2 -> thromboxane B2 | endoplasmic reticulum | - | - | - Closed in the default model.
MAR01310 | 6-oxo-prostaglandin F1alpha -> H2O + prostaglandin I2 | endoplasmic reticulum | - | - | 10534257 Closed in the default model.
NAD Dependent 11-Hydroxythromboxane B2 Dehydrogenase | 11-dehydro-thromboxane B2 + H+ + NADH <-> NAD+ + thromboxane B2 | cytosol | - | - | -
MAR01319 | 6-oxo-prostaglandin E1 + H+ + NADH <-> 6-oxo-prostaglandin F1alpha + NAD+ | cytosol | - | - | -
MAR01318 | 6-oxo-prostaglandin F1alpha -> H2O + prostaglandin I2 | cytosol | - | - | - Closed in the default model.
MAR01320 | 6-oxo-prostaglandin F1alpha + 2 H+ + 2 NADH <-> H2O + 2 NAD+ + prostaglandin F1alpha | cytosol | - | - | -
MAR01321 | H2O + prostaglandin A2 -> prostaglandin E2 | cytosol | 4.2.1.- | RPP14 or SCARF2 | 10200320, 234423 Closed in the default model.
MAR01324 | H2O + prostaglandin B2 <-> prostaglandin E2 | cytosol | - | - | 11447235
MAR01341 | H2O + prostaglandin-PGE2-glyceryl ester <-> glycerol + H+ + prostaglandin E2 | cytosol | 3.1.-.- | - | 11447235
MAR01342 | H2O + prostaglandin-PGE2-1-glyceryl ester <-> glycerol + H+ + prostaglandin E2 | cytosol | 3.1.-.- | - | 11447235
MAR01343 | H2O + prostaglandin-PGE2-3-glyceryl ester <-> glycerol + H+ + prostaglandin E2 | cytosol | 3.1.-.- | - | 11447235
MAR01347 | 2-arachidonoylglycerol + H2O <-> arachidonate + glycerol + H+ | cytosol | 3.5.1.99 | FAAH | 12023533, 11585048
MAR01346 | arachidonate + ethanolamine -> anandamide + H2O | cytosol | 3.5.1.99 | FAAH | 11585048, 12023533, 12060782, 11585048
MAR01364 | arachidonate + O2- -> 12-peroxy-(5Z,8Z,10E,14Z)-eicosatetraenoate + H+ | cytosol | - | - | 2123555 Closed in the default model.
MAR01365 | 12-peroxy-(5Z,8Z,10E,14Z)-eicosatetraenoate + ascorbate + O2 -> 11,15-cyclo-12,14-cycloperoxy-8-hydroperoxy-(5Z,9E)-eicosadienoate + monodehydroascorbate | cytosol | - | - | 2123555
MAR01366 | 11,15-cyclo-12,14-cycloperoxy-8-hydroperoxy-(5Z,9E)-eicosadienoate + 4 H+ <-> 11,15-cyclo-8,12,14-trihydroxy-(5Z,9E)-eicosadienoic acid + H2O | cytosol | - | - | 2123555
MAR01322 | prostaglandin A2 -> prostaglandin C2 | cytosol | 5.3.-.- | - | 234423 Closed in the default model.
MAR01323 | prostaglandin B2 -> prostaglandin C2 | cytosol | 5.3.3.9 | - | 234423 Closed in the default model.
MAR01328 | 15-keto-prostaglandin F2alpha + H+ + NADH <-> NAD+ + prostaglandin F2alpha | cytosol | - | - | -
MAR01325 | NAD+ + prostaglandin F2alpha -> H+ + NADH + prostaglandin H2 | cytosol | 1.1.1.188 | AKR1C3 | -
MAR01312 | prostaglandin H2 -> prostaglandin E2 | cytosol | 5.3.99.3 | PTGES3 or PTGES2 or PTGES | 10922363 Closed in the default model.
MAR01330 | prostaglandin H2 -> prostaglandin D2 | cytosol | 5.3.99.2 | PTGDS or HPGDS | - Closed in the default model.
MAR01329 | H+ + NADPH + prostaglandin D2 <-> NADP+ + prostaglandin F2alpha | cytosol | 1.1.1.188 | AKR1C3 | -
MAR01326 | NADP+ + prostaglandin F2alpha -> H+ + NADPH + prostaglandin H2 | cytosol | 1.1.1.188 | AKR1C3 | 12543809, 7948008
MAR01339 | 12(S)-HHT + H+ + malonic-dialdehyde <-> prostaglandin H2 | cytosol | 5.3.99.5 | TBXAS1 | 6812567, 6440597, 11097184, 6440597
MAR01327 | NADP+ + prostaglandin F2alpha -> H+ + NADPH + prostaglandin E2 | cytosol | 1.1.1.184, 1.1.1.189 | DHRS4 or CBR1 or CBR3 or AKR1C3 | - Closed in the default model.
MAR01336 | 15-dehydro-prostaglandin D2 + H+ + NADPH <-> NADP+ + prostaglandin D2 | cytosol | - | - | -
MAR01338 | 15-deoxy-delta-12,14-PGD2 + H2O <-> prostaglandin D2 | cytosol | - | - | -
MAR01383 | 9-deoxy-delta12-PGD2 + H2O <-> 2 H+ + prostaglandin D2 | cytosol | - | - | 9755286
MAR01333 | H2O + prostaglandin J2 <-> prostaglandin D2 | endoplasmic reticulum | - | - | 9755286, 10200320, 10200320, 11786541, 8521498, 8521498, 11786541
MAR01334 | 15-deoxy-PGD2 + H2O -> prostaglandin D2 | cytosol | - | - | 8521498, 11786541 Closed in the default model.
MAR01335 | delta-12-prostaglandin J2 + H2O -> prostaglandin D2 | endoplasmic reticulum | - | - | 9755286 Closed in the default model.
MAR01337 | 13,14-dihydro-15-keto-PGD2 <-> 15-dehydro-prostaglandin D2 + 2 H+ | cytosol | - | - | -
MAR01344 | 15-oxo-prostaglandin E2-glyceryl ester + H+ + NADPH <-> NADP+ + prostaglandin-PGE2-glyceryl ester | cytosol | 1.1.1.141 | HPGD | -
MAR01345 | H2O + prostaglandin-PGB2-glyceryl ester <-> prostaglandin-PGE2-glyceryl ester | cytosol | - | - | 11447235
MAR01350 | 2-arachidonoylglycerol + O2 -> 12-hydroperoxyeicosatetraenoate-glyceryl-ester | cytosol | 1.14.99.1 | PTGS2 or PTGS1 | 12244105
MAR01370 | GSH + prostaglandin A2 <-> S-(PGA2)-glutathione | cytosol | 2.5.1.18 | MGST1 or GSTO2 or GSTP1 or MGST2 or GSTT2 or GSTZ1 or GSTT2B or GSTM1 or GSTM5 or GSTM3 or MGST3 or PTGES or GSTO1 or HPGDS or GSTM4 or GSTA4 or GSTA3 or GSTA5 or GSTK1 or GSTM2 or GSTA1 or GSTA2 | 9755286
MAR01374 | 15-deoxy-delta-12,14-PGJ2 + H2O <-> delta-12-prostaglandin J2 | cytosol | - | - | -
MAR01373 | delta-12-prostaglandin J2 <-> prostaglandin J2 | cytosol | - | - | -
MAR01332 | H2O + prostaglandin J2 -> prostaglandin D2 | cytosol | - | - | 9755286, 10200320, 10200320, 11786541, 8521498, 8521498, 11786541 Closed in the default model.
MAR01367 | GSH + prostaglandin J2 <-> S-(PGJ2)-glutathione | cytosol | 1.1.1.188, 2.5.1.18 | MGST1 or GSTO2 or GSTP1 or MGST2 or GSTT2 or GSTZ1 or GSTT2B or GSTM1 or GSTM5 or GSTM3 or MGST3 or PTGES or GSTO1 or HPGDS or GSTM4 or GSTA4 or GSTA3 or GSTA5 or AKR1C3 or GSTK1 or GSTM2 or GSTA1 or GSTA2 | 9755286, 9755286
MAR01379 | delta-12-prostaglandin J2 + GSH <-> S-(9-deoxy-delta9,12-PGD2)-glutathione | cytosol | 2.5.1.18 | MGST1 or GSTO2 or GSTP1 or MGST2 or GSTT2 or GSTZ1 or GSTT2B or GSTM1 or GSTM5 or GSTM3 or MGST3 or PTGES or GSTO1 or HPGDS or GSTM4 or GSTA4 or GSTA3 or GSTA5 or GSTK1 or GSTM2 or GSTA1 or GSTA2 | 9755286
MAR01382 | H+ + NADPH + S-(9-deoxy-delta9,12-PGD2)-glutathione <-> NADP+ + S-(11-OH-9-deoxy-delta9,12-PGD2)-glutathione | cytosol | 1.1.1.188 | AKR1C3 | 9755286
MAR01375 | 15-deoxy-prostaglandin J2 + H2O -> prostaglandin J2 | cytosol | - | - | 10200320, 8521498, 11786541 Closed in the default model.
MAR01376 | 15-deoxy-prostaglandin J2 + H2O -> delta-12-prostaglandin J2 | cytosol | - | - | 11786541, 8521498, 11786541, 8521498 Closed in the default model.
MAR01384 | 9-deoxy-delta12-PGD2 + GSH <-> S-(9-deoxy-delta12-PGD2)-glutathione | cytosol | 2.5.1.18 | MGST1 or GSTO2 or GSTP1 or MGST2 or GSTT2 or GSTZ1 or GSTT2B or GSTM1 or GSTM5 or GSTM3 or MGST3 or PTGES or GSTO1 or HPGDS or GSTM4 or GSTA4 or GSTA3 or GSTA5 or GSTK1 or GSTM2 or GSTA1 or GSTA2 | 9755286
MAR01387 | H+ + NADPH + S-(9-deoxy-delta12-PGD2)-glutathione <-> NADP+ + S-(11-hydroxy-9-deoxy-delta12-PGD2)-glutathione | cytosol | 1.1.1.188 | AKR1C3 | 9755286
MAR01388 | dihomo-gamma-linolenate + O2 -> 15-HpETrE | cytosol | 1.13.11.33 | ALOX15 or ALOX15B | -
MAR01389 | 15(S)-HETrE + H2O <-> 15-HpETrE + 2 H+ | cytosol | - | - | 10617998, 1329675
MAR01390 | dihomo-gamma-linolenate + 2 O2 -> prostaglandin G1 | cytosol | 1.14.99.1 | PTGS2 or PTGS1 | 9115911, 9732298 Closed in the default model.
MAR01391 | dihomo-gamma-linolenate + 2 O2 -> prostaglandin G1 | endoplasmic reticulum | 1.14.99.1 | PTGS2 or PTGS1 | 9115911, 9732298
MAR01393 | 2 H+ + prostaglandin G1 <-> H2O + prostaglandin H1 | endoplasmic reticulum | 1.14.99.1 | PTGS2 or PTGS1 | -
MAR01395 | H2O + prostaglandin A1 -> prostaglandin E1 | cytosol | 4.2.1.- | RPP14 or SCARF2 | 234423 Closed in the default model.
MAR01394 | prostaglandin E1 -> prostaglandin H1 | cytosol | 5.3.99.3 | PTGES3 or PTGES2 or PTGES | 9732298, 9115911 Closed in the default model.
MAR01398 | GSH + prostaglandin A1 <-> S-(PGA1)-glutathione | cytosol | 2.5.1.18 | MGST1 or GSTO2 or GSTP1 or MGST2 or GSTT2 or GSTZ1 or GSTT2B or GSTM1 or GSTM5 or GSTM3 or MGST3 or PTGES or GSTO1 or HPGDS or GSTM4 or GSTA4 or GSTA3 or GSTA5 or GSTK1 or GSTM2 or GSTA1 or GSTA2 | 9755286
MAR01401 | prostaglandin A1 -> prostaglandin C1 | cytosol | 5.3.3.9 | - | 234423 Closed in the default model.
MAR01402 | prostaglandin B1 -> prostaglandin C1 | cytosol | 5.3.3.9 | - | 234423 Closed in the default model.

Subsystem: Prostaglandin biosynthesis